One subsystem of Lactobacillus plantarum strain Lp510 (Tjmoutinho/Lactobacillus), a genome-scale metabolic model of Lactiplantibacillus plantarum: 15 reactions and 20 genes.
The model file names no subsystems; reactions are grouped by the subsystem or pathway that their identifiers have in BiGG, VMH, KEGG or MetaCyc, so a group may be only a fragment of its pathway.

1. beta-D-Glucose:NAD+ 1-oxoreductase, EC 1.1.1.118, 1.1.1.47
   NAD + beta-D-Glucose <-> NADH + H+ + Gluconolactone  (cytosol)
   Genes: 1590_._587_._peg_._1974 or 1590_._587_._peg_._1974

2. beta-D-Glucose:NADP+ 1-oxoreductase, EC 1.1.1.119, 1.1.1.47
   NADP + beta-D-Glucose <-> NADPH + H+ + Gluconolactone  (cytosol)
   Genes: 1590_._587_._peg_._1974 or 1590_._587_._peg_._1974

3. ATP:D-ribose 5-phosphotransferase, EC 2.7.1.15
   ATP + D-Ribose <-> ADP + H+ + ribose-5-phosphate  (cytosol)
   Genes: 1590_._587_._peg_._1425 or 1590_._587_._peg_._2673

4. ATP:D-ribose-5-phosphate diphosphotransferase, EC 2.7.6.1
   ATP + ribose-5-phosphate <-> AMP + H+ + PRPP  (cytosol)
   Genes: 1590_._587_._peg_._1342 or 1590_._587_._peg_._3044

5. Sedoheptulose-7-phosphate:D-glyceraldehyde-3-phosphate glycolaldehyde transferase, EC 2.2.1.1
   Glyceraldehyde3-phosphate + Sedoheptulose7-phosphate <-> ribose-5-phosphate + D-Xylulose5-phosphate  (cytosol)
   Genes: 1590_._587_._peg_._2538 or 1590_._587_._peg_._380

6. D-Ribose 1,5-phosphomutase, EC 5.4.2.2, 5.4.2.7
   Ribose 1-phosphate <-> ribose-5-phosphate  (cytosol)
   Genes: 1590_._587_._peg_._17 or 1590_._587_._peg_._2726

7. D-Ribulose-5-phosphate 3-epimerase, EC 5.1.3.1
   D-Ribulose5-phosphate <-> D-Xylulose5-phosphate  (cytosol)
   Genes: 1590_._587_._peg_._874

8. D-Xylulose 5-phosphate D-glyceraldehyde-3-phosphate-lyase (adding phosphate; acetyl-phosphate-forming), EC 4.1.2.22, 4.1.2.9
   Phosphate + D-Xylulose5-phosphate -> H2O + Glyceraldehyde3-phosphate + Acetylphosphate  (cytosol)
   Genes: 1590_._587_._peg_._1776 or 1590_._587_._peg_._2550

9. sedoheptulose-7-phosphate:D-glyceraldehyde-3-phosphate glyceronetransferase, EC 2.2.1.2
   Glyceraldehyde3-phosphate + Sedoheptulose7-phosphate <-> D-fructose-6-phosphate + D-Erythrose4-phosphate  (cytosol)
   Genes: 1590_._587_._peg_._1729 or 1590_._587_._peg_._2539

10. ATP:2-dehydro-3-deoxy-D-gluconate 6-phosphotransferase, EC 2.7.1.178, 2.7.1.45
   ATP + 2-keto-3-deoxygluconate <-> ADP + H+ + 2-Keto-3-deoxy-6-phosphogluconate  (cytosol)
   Genes: 1590_._587_._peg_._59

11. Deoxyribokinase, EC 2.7.1.15
   ADP + H+ + deoxyribose-5-phosphate <-> ATP + Thyminose  (cytosol)
   Genes: 1590_._587_._peg_._1425 or 1590_._587_._peg_._2673

12. ATP:D-Gluconate 6-phosphotransferase, EC 2.7.1.12
   ATP + GLCN <-> ADP + H+ + 6-Phospho-D-gluconate  (cytosol)
   Genes: 1590_._587_._peg_._534 or 1590_._587_._peg_._534

13. 6-Phospho-D-gluconate:NADP+ 2-oxidoreductase (decarboxylating), EC 1.1.1.351, 1.1.1.44
   NADP + 6-Phospho-D-gluconate -> NADPH + CO2 + D-Ribulose5-phosphate  (cytosol)
   Genes: 1590_._587_._peg_._535 or 1590_._587_._peg_._800

14. beta-D-Glucose-6-phosphate:NADP+ 1-oxoreductase, EC 1.1.1.49
   NADP + beta-D-Glucose 6-phosphate <-> NADPH + H+ + 6-phospho-D-glucono-1-5-lactone  (cytosol)
   Genes: 1590_._587_._peg_._1796

15. 6-Phospho-D-glucono-1,5-lactone lactonohydrolase, EC 3.1.1.31
   H2O + 6-phospho-D-glucono-1-5-lactone -> H+ + 6-Phospho-D-gluconate  (cytosol)
   Genes: 1590_._587_._peg_._1392

Subsystem: Pentose phosphate pathway